Gut microbiome atlas model msp_1981: alpha-Linolenic acid metabolism
Organism: Prevotella sp. UBA7263 & UBA7283 & RUG423 & RUG136 & RUG144 (metagenomic species pangenome msp_1981)
3 reactions.
The model file names no subsystems; reactions are grouped by the subsystem or pathway that their identifiers have in BiGG, VMH, KEGG or MetaCyc, so a group may be only a fragment of its pathway.

1. rxn07679, EC 4.2.1.17, 4.2.1.74
   H2O + trans-2-Enoyl-OPC8-CoA -> 3-Hydroxy-OPC8-CoA  (cytosol)

2. rxn07683, EC 4.2.1.17, 4.2.1.74
   H2O + trans-2-Enoyl-OPC6-CoA -> 3-Hydroxy-OPC6-CoA  (cytosol)

3. rxn07687, EC 4.2.1.17, 4.2.1.74
   H2O + trans-2-Enoyl-OPC4-CoA -> 3-Hydroxy-OPC4-CoA  (cytosol)